Purine catabolism in Escherichia coli KTE50
Subsystem of AGORA2 Escherichia coli KTE50, a genome-scale metabolic model of Escherichia coli KTE50, version 2.01. It holds 17 reactions and 24 genes.

1. 5aizc decarboxylase, EC 4.1.1.21
   5-amino-1-(5-phospho-D-ribosyl)imidazole-4-carboxylate + proton => 5-amino-1-(5-phospho-D-ribosyl)imidazole + Carbon dioxide  (cytosol)
   Genes: (A1S9_RS12555 and A1S9_RS12550) or A1S9_RS12555 or A1S9_RS12550

2. 5-Hydroxyisourate amidohydrolase
   5-Hydroxyisourate + Water <=> 5-Hydroxy-2-oxo-4-ureido-2,5-dihydro-1H-imidazole-5-carboxylate + proton  (cytosol)
   Genes: A1S9_RS09875 or WP_000126547.1

3. Adenosine Deaminase, EC 3.5.4.4
   Adenosine + Water + proton => Inosine + Ammonium  (cytosol)
   Genes: A1S9_RS06575 or WP_001587101.1

4. Purine-Nucleoside Phosphorylase (Inosine), EC 2.4.2.1, 2.4.2.15
   Inosine + hydrogenphosphate <=> Hypoxanthine + alpha-D-Ribose 1-phosphate  (cytosol)
   Genes: A1S9_RS15205 or WP_000224879.1

5. Purine-Nucleoside Phosphorylase (Deoxyinosine), EC 2.4.2.1, 2.4.2.4
   Deoxyinosine + hydrogenphosphate <=> 2-Deoxy-D-ribose 1-phosphate + Hypoxanthine  (cytosol)
   Genes: A1S9_RS15205 or WP_000224879.1

6. Purine-Nucleoside Phosphorylase (Deoxyadenosine), EC 2.4.2.1
   2-deoxyadenosine + hydrogenphosphate <=> 2-Deoxy-D-ribose 1-phosphate + Adenine  (cytosol)
   Genes: A1S9_RS15205 or WP_000224879.1

7. Purine-Nucleoside Phosphorylase (Deoxyguanosine), EC 2.4.2.1, 2.4.2.4
   Deoxyguanosine + hydrogenphosphate <=> 2-Deoxy-D-ribose 1-phosphate + Guanine  (cytosol)
   Genes: A1S9_RS15205 or WP_000224879.1

8. Guanine Deaminase, EC 3.5.4.3
   Guanine + Water + proton => Ammonium + Xanthine  (cytosol)
   Genes: (WP_001587393.1 or A1S9_RS00535) or (WP_001587101.1 or A1S9_RS06575)

9. Xanthine phosphoribosyltransferase, reversible, EC 2.4.2.22, 2.4.2.8
   Diphosphate + Xanthosine 5-phosphate <=> 5-Phospho-alpha-D-ribose 1-diphosphate + Xanthine  (cytosol)
   Genes: A1S9_RS14490 or A1S9_RS13835 or WP_001291990.1

10. Xanthine:NAD+ Oxidoreductase, EC 1.17.1.4
   Water + Nicotinamide adenine dinucleotide + Xanthine => proton + Nicotinamide adenine dinucleotide - reduced + Urate  (cytosol)
   Genes: A1S9_RS13715 or (A1S9_RS00620 and A1S9_RS00615 and A1S9_RS00610)

11. Purine-Nucleoside Phosphorylase (Guanosine), EC 2.4.2.1, 2.4.2.15
   Guanosine + hydrogenphosphate <=> Guanine + alpha-D-Ribose 1-phosphate  (cytosol)
   Genes: A1S9_RS15205 or WP_000224879.1

12. Purine nucleoside:orthophosphate ribosyltransferase
   Nebularine + hydrogenphosphate <=> Purine + alpha-D-Ribose 1-phosphate  (cytosol)
   Genes: WP_000224879.1

13. adenosine hydrolase, EC 3.2.2.8
   Adenosine + Water => Adenine + D-ribose  (cytosol)
   Genes: A1S9_RS03900 or A1S9_RS14955

14. allantoinase, EC 3.5.2.5
   Allantoin + Water => allantoate + proton  (cytosol)
   Genes: A1S9_RS12605

15. 5-Nucleotidase (IMP), EC 3.1.3.5, 3.1.3.99
   Water + IMP => Inosine + hydrogenphosphate  (cytosol)
   Genes: A1S9_RS17480 or A1S9_RS12770

16. ureidoglycolate dehydrogenase, EC 1.1.1.154
   Nicotinamide adenine dinucleotide + (-)-Ureidoglycolate => proton + Nicotinamide adenine dinucleotide - reduced + Oxalureate  (cytosol)
   Genes: (WP_000703886.1 or A1S9_RS12580) or (WP_000703886.1 or A1S9_RS12580)

17. (S)-urdglyc[c]:nad[c]P+ oxidoreductase, EC 1.1.1.154
   Nicotinamide adenine dinucleotide phosphate + (-)-Ureidoglycolate <=> proton + Nicotinamide adenine dinucleotide phosphate - reduced + Oxalureate  (cytosol)
   Genes: (A1S9_RS12580 or WP_000703886.1) or (WP_000703886.1 or A1S9_RS12580)

Genes: A1S9_RS12555, A1S9_RS12550, A1S9_RS09875, WP_000126547.1, A1S9_RS06575, WP_001587101.1, A1S9_RS03900, A1S9_RS14955, A1S9_RS12605, WP_001587393.1, A1S9_RS00535, A1S9_RS17480, A1S9_RS12770, WP_000224879.1, A1S9_RS15205, WP_000703886.1, A1S9_RS12580, A1S9_RS14490, A1S9_RS13835, WP_001291990.1, A1S9_RS13715, A1S9_RS00620, A1S9_RS00615, A1S9_RS00610